MegaModel for ASV00144 from 3 GCFs (ModelSEED/ProjectNotebooks): Terpenoid backbone biosynthesis
Organism: an organism or community that the file does not name
6 reactions and 5 genes.
The model file names no subsystems; reactions are grouped by the subsystem or pathway that their identifiers have in BiGG, VMH, KEGG or MetaCyc, so a group may be only a fragment of its pathway.

1. 4-hydroxy-3-methylbut-2-enyl diphosphate reductase (NADP), reversible, EC 1.17.1.2
   1-hydroxy-2-methyl-2-(E)-butenyl 4-diphosphate + proton + Nicotinamide adenine dinucleotide phosphate - reduced <-> Dimethylallyl diphosphate + Water + Nicotinamide adenine dinucleotide phosphate  (cytosol)
   Genes: HMPREF9323_RS01650 or WP_004697305.1

2. 1-deoxy-D-xylulose reductoisomerase, reversible, EC 1.1.1.267
   1-deoxy-D-xylulose 5-phosphate + proton + Nicotinamide adenine dinucleotide phosphate - reduced <-> 2-C-methyl-D-erythritol 4-phosphate + Nicotinamide adenine dinucleotide phosphate  (cytosol)
   Genes: HMPREF9323_RS01810 or WP_004697114.1

3. isopentenyl-diphosphateNAD(P)+ oxidoreductase, EC 1.17.1.2
   1-hydroxy-2-methyl-2-(E)-butenyl 4-diphosphate + proton + Nicotinamide adenine dinucleotide phosphate - reduced -> Water + Isopentenyl diphosphate + Nicotinamide adenine dinucleotide phosphate  (cytosol)
   Genes: WP_004697305.1 or HMPREF9323_RS01650

4. geranylgeranyltranstransferase, EC 2.5.1.81
   2-trans,6-trans,10-trans-geranylgeranyl diphosphate(3-) + Isopentenyl diphosphate -> all-trans-Pentaprenyl diphosphate + Diphosphate  (cytosol)
   Genes: HMPREF9323_RS09405

5. trans-pentaprenyltranstransferase, EC 2.5.1.90
   Isopentenyl diphosphate + all-trans-Pentaprenyl diphosphate -> all-trans-Hexaprenyl diphosphate + Diphosphate  (cytosol)
   Genes: HMPREF9323_RS09405

6. all-trans-Heptaprenyltransferase, EC 2.5.1.90
   all-trans-Heptaprenyl diphosphate + Isopentenyl diphosphate -> all-trans-Octaprenyl diphosphate + Diphosphate  (cytosol)